A KEGG organism pathway
Organism: Salmonella enterica subsp. enterica serovar Enteritidis EC20090332 (Prokaryotes > Bacteria > Enterobacteria > Salmonella)
Projected from a reference pathway through KEGG orthologs, so not all of it need apply to this organism.

Genes:
* sopB (AU39_04920): inositol phosphatase [K13085; EC 3.1.3.78]
* AU39_13840: invasin A [K13284]
* AU39_13855: pathogenicity island 1 effector protein SipB [K13285]
* AU39_13850: invasin C [K13286]
* AU39_13845: cell invasion protein SipD [K13287]
* AU39_12665: adhesin/invasin [K13735]
* AU39_13820: secreted effector protein SptP [K13740]
* AU39_06075: type III secretion protein SopE2 [K13741]

This pathway is Bacterial invasion of epithelial cells - Salmonella enterica subsp. enterica serovar Enteritidis EC20090332.
KEGG pathway senv05100
Class: Human Diseases > Infectious disease: bacterial
